De Novo Triacylglycerol Biosynthesis TG(i-22:0/i-15:0/i-24:0) (SMP0042216, PW043120)

Organism: Homo sapiens
Category: Metabolite Pathway / Metabolic

Summary
A triglyceride (TG, triacylglycerol, TAG, or triacylglyceride) is an ester derived from glycerol and three fatty acids. Triglycerides are the main constituents of body fat in humans and other animals, as well as vegetable fat. They are also present in the blood to enable the bidirectional transference of adipose fat and blood glucose from the liver, and are a major component of human skin oils. (Wikipedia) De novo biosynthesis of triglycerides is also known as the phosphatidic acid pathway, and it is mainly associated with the liver and adipose tissue. All membrane-localized enzymes are coloured dark green in the image. First, dihydroxyacetone phosphate (or glycerone phosphate) from glycolysis is used by the cytosolic enzyme glycerol-3-phosphate dehydrogenase [NAD(+)] to synthesize sn-glycerol 3-phosphate. Second, the mitochondrial outer membrane enzyme glycerol-3-phosphate acyltransferase esterifies an acyl-group to the sn-1 position of sn-glycerol 3-phosphate to form 1-acyl-sn-glycerol 3-phosphate (lysophosphatidic acid or LPA). The next three steps are localized to the endoplasmic reticulum membrane. The enzyme 1-acyl-sn-glycerol-3-phosphate acyltransferase converts LPA into phosphatidic acid (1,2-diacyl-sn-glycerol 3-phosphate) by esterifying an acyl-group to the sn-2 position of the glycerol backbone. Next, magnesium-dependent phosphatidate phosphatase catalyzes the conversion of phosphatidic acid into diacylglycerol. Last, the enzyme diacylglycerol O-acyltransferase synthesizes triacylglycerol from diacylglycerol and a fatty acyl-CoA.

Reactions and transport
1. NADH + Dihydroxyacetone phosphate + Hydrogen Ion => NAD + Glycerol 3-phosphate; catalysed by Glycerol-3-phosphate dehydrogenase [NAD(+)], cytoplasmic (GPD1)
2. Isodocosanoyl-CoA + Glycerol 3-phosphate => Coenzyme A + LPA(i-22:0/0:0); catalysed by Glycerol-3-phosphate acyltransferase 1, mitochondrial (GPAM)
3. Isopentadecanoyl-CoA + LPA(i-22:0/0:0) => Coenzyme A + PA(i-22:0/i-15:0); catalysed by 1-acyl-sn-glycerol-3-phosphate acyltransferase alpha (AGPAT1)
4. Water + PA(i-22:0/i-15:0) => Phosphate + DG(i-22:0/i-15:0/0:0); catalysed by Phosphatidate phosphatase LPIN1 (LPIN1)
5. Isotetracosanoyl-CoA + DG(i-22:0/i-15:0/0:0) => Coenzyme A + TG(i-22:0/i-15:0/i-24:0); catalysed by Diacylglycerol O-acyltransferase 1 (DGAT1)

Linked pathways
Glycolysis via Dihydroxyacetone phosphate

Proteins
Glycerol-3-phosphate acyltransferase 1, mitochondrial (GPAM, Q9HCL2); Glycerol-3-phosphate dehydrogenase [NAD(+)], cytoplasmic (GPD1, P21695); 1-acyl-sn-glycerol-3-phosphate acyltransferase alpha (AGPAT1, Q99943); Diacylglycerol O-acyltransferase 1 (DGAT1, O75907); Phosphatidate phosphatase LPIN1 (LPIN1, Q14693)

Metabolites
Coenzyme A; DG(i-22:0/i-15:0/0:0); Dihydroxyacetone phosphate; Glycerol 3-phosphate; Hydrogen Ion; Isodocosanoyl-CoA; Isopentadecanoyl-CoA; Isotetracosanoyl-CoA; LPA(i-22:0/0:0); NAD; NADH; PA(i-22:0/i-15:0); Phosphate; TG(i-22:0/i-15:0/i-24:0); Water

References
PMID 18238778, PMID 21873652, PMID 16214399, PMID 8944226, PMID 24549054, PMID 7772607, PMID 14702039, PMID 17974005